AGORA2 Bacillus thuringiensis serovar kurstaki str HD73: Glycerophospholipid metabolism (part 1 of 2)
Organism: Bacillus thuringiensis serovar kurstaki str HD73
191 reactions and 34 genes.

1. 14-methyl-hexa-decanoyl-ACP[acyl-carrier-protein] transferase (AIHPDCOATA), EC 2.3.1.180
   14-methyl-hexa-decanoyl-ACP + CoA ⇌ acyl carrier protein + fa12coa,Anteiso-C17:0 CoA Anteisoheptadecanoyl-CoA  (cytosol)
   Genes: HD73_RS20575

2. 2-methylbutanoyl-CoA[acyl-carrier-protein] transferase (2MBCOATA), EC 2.3.1.180
   2-methylbutanoyl-CoA(4-) + acyl carrier protein ⇌ 2-methylbutanoyl-ACP,2-methylbutyryl-ACP + CoA  (cytosol)
   Genes: HD73_RS20575

3. 12-methyl-tetra-decanoyl-ACP[acyl-carrier-protein] transferase (AIPDCOATA), EC 2.3.1.180
   12-methyl-tetra-decanoyl-ACP + CoA ⇌ acyl carrier protein + fa4coa,Anteiso-C15:0 CoA Anteisopentadecanoyl-CoA  (cytosol)
   Genes: HD73_RS20575

4. 2-methylpropionyl-CoA[acyl-carrier-protein] transferase (IBCOATA), EC 2.3.1.180
   acyl carrier protein + isobutyryl-CoA(4-) ⇌ 2-methylpropionyl-ACP,isobutyryl-ACP + CoA  (cytosol)
   Genes: HD73_RS20575

5. 14-methyl-pentadecanoyl-ACP[acyl-carrier-protein] transferase (IHDCOATA), EC 2.3.1.180
   14-methyl-pentadecanoyl-ACP + CoA ⇌ acyl carrier protein + fa6coa,Iso-C16:0 CoA Isohexadecanoyl-CoA  (cytosol)
   Genes: HD73_RS20575

6. 15-methyl-hexa-decanoyl-ACP[acyl-carrier-protein] transferase (IHPDCOATA), EC 2.3.1.180
   15-methyl-hexa-decanoyl-ACP + CoA ⇌ acyl carrier protein + fa11coa, Iso-C17:0 CoA Isoheptadecanoyl-CoA  (cytosol)
   Genes: HD73_RS20575

7. 13-methyl-tetra-decanoyl-ACP[acyl-carrier-protein] transferase (IPDCOATA), EC 2.3.1.180
   13-methyl-tetra-decanoyl-ACP + CoA ⇌ acyl carrier protein + fa3coa,Iso-C15:0 CoA Isopentadecanoyl-CoA  (cytosol)
   Genes: HD73_RS20575

8. 12-methyl-tridecanoyl-ACP[acyl-carrier-protein] transferase (ITDCOATA), EC 2.3.1.180
   12-methyl-tridecanoyl-ACP + CoA ⇌ acyl carrier protein + fa1coa,Iso-C14:0 CoA Isotetradecanoyl-CoA  (cytosol)
   Genes: HD73_RS20575

9. 3-methylbutanoyl-CoA[acyl-carrier-protein] transferase (IVCOATA), EC 2.3.1.180
   acyl carrier protein + Isovaleryl-CoA ⇌ 3-methylbutanoyl-ACP,isovaleryl-ACP + CoA  (cytosol)
   Genes: HD73_RS20575

10. hexadecanoyl-ACP[acyl-carrier-protein] transferase (PMTCOATA), EC 2.3.1.180
   CoA + Palmitoyl-ACP (n-C16:0ACP) ⇌ acyl carrier protein + Palmitoyl-CoA (n-C16:0CoA)  (cytosol)
   Genes: HD73_RS20575

11. stearyl-ACP[acyl-carrier-protein] transferase (STCOATA), EC 2.3.1.180
   CoA + Octadecanoyl-ACP (n-C18:0ACP) ⇌ acyl carrier protein + Stearoyl-CoA (n-C18:0CoA)  (cytosol)
   Genes: HD73_RS20575

12. tetradecanoyl-ACP[acyl-carrier-protein] transferase (TDCOATA), EC 2.3.1.180
   CoA + Myristoyl-ACP (n-C14:0ACP) ⇌ acyl carrier protein + Tetradecanoyl-CoA (n-C14:0CoA)  (cytosol)
   Genes: HD73_RS20575

13. myristoyl-1-acylglycerol-3-phosphate O-acyltransferase (ACOAAGPAT140), EC 2.3.1.51
   1-tetradecanoyl-sn-glycerol 3-phosphate + Tetradecanoyl-CoA (n-C14:0CoA) → CoA + 1,2-ditetradecanoyl-sn-glycerol 3-phosphate  (cytosol)
   Genes: HD73_RS12625 or HD73_RS01075

14. CDP-diacylglycerol synthetase (n-C14:0) (DASYN140), EC 2.7.7.41
   CTP + H+ + 1,2-ditetradecanoyl-sn-glycerol 3-phosphate → CDP-1,2-ditetradecanoylglycerol + Diphosphate  (cytosol)
   Genes: HD73_RS20415

15. Phosphatidylglycerol synthase (n-C14:0) (PGSA140), EC 2.7.8.5
   CDP-1,2-ditetradecanoylglycerol + Glycerol 3-phosphate → CMP + H+ + Phosphatidylglycerophosphate (ditetradecanoyl, n-C14:0)  (cytosol)
   Genes: HD73_RS20215

16. phosphatidylglycerol phosphate phosphatase (n-C14:0) (PGPP140), EC 3.1.3.27
   H2O + Phosphatidylglycerophosphate (ditetradecanoyl, n-C14:0) → Phosphatidylglycerol (ditetradecanoyl, n-C14:0) + phosphate  (cytosol)
   Genes: HD73_RS07895 or HD73_RS12950 or HD73_RS25225

17. myristoyl-cardiolipin synthase (CLPNS140), EC 2.7.8.-
   2 Phosphatidylglycerol (ditetradecanoyl, n-C14:0) ⇌ cardiolipin (tetratetradecanoyl, n-C14:0) + Glycerol  (cytosol)
   Genes: HD73_RS11360 or HD73_RS07405 or HD73_RS10175 or HD73_RS03825 or HD73_RS28655

18. palmitoyl-cardiolipin synthase (CLPNS160), EC 2.7.8.-
   2 Phosphatidylglycerol (dihexadecanoyl, n-C16:0) ⇌ cardiolipin (tetrahexadecanoyl, n-C16:0) + Glycerol  (cytosol)
   Genes: HD73_RS10175 or HD73_RS11360 or HD73_RS07405 or HD73_RS28655 or HD73_RS03825

19. stearoyl-cardiolipin synthase (CLPNS180), EC 2.7.8.-
   2 Phosphatidylglycerol (dioctadecanoyl, n-C18:0) ⇌ cardiolipin (tetraoctadecanoyl, n-C18:0) + Glycerol  (cytosol)
   Genes: HD73_RS03825 or HD73_RS28655 or HD73_RS11360 or HD73_RS07405 or HD73_RS10175

20. anteisopentadecanoyl-cardiolipin synthase (CLPNSAI15), EC 2.7.8.-
   2 Phosphatidylglycerol (12-methyl-tetradecanoyl, anteiso-C15) ⇌ cardiolipin (12-methyl-tetradecanoyl, anteiso-C15) + Glycerol  (cytosol)
   Genes: HD73_RS28655 or HD73_RS03825 or HD73_RS10175 or HD73_RS07405 or HD73_RS11360

21. anteisoheptadecanoyl-cardiolipin synthase (CLPNSAI17), EC 2.7.8.-
   2 Phosphatidylglycerol (14-methyl-hexadecanoyl, anteiso-C17) ⇌ cardiolipin (14-methyl-hexadecanoyl, anteiso-C17) + Glycerol  (cytosol)
   Genes: HD73_RS07405 or HD73_RS11360 or HD73_RS10175 or HD73_RS03825 or HD73_RS28655

22. isotetradecanoyl-cardiolipin synthase (CLPNSI14), EC 2.7.8.-
   2 Phosphatidylglycerol (12-methyltridecanoyl, iso-C14) ⇌ cardiolipin (12-methyl-tridecanoyl, iso-C14) + Glycerol  (cytosol)
   Genes: HD73_RS03825 or HD73_RS28655 or HD73_RS07405 or HD73_RS11360 or HD73_RS10175

23. isopentadecanoyl-cardiolipin synthase (CLPNSI15), EC 2.7.8.-
   2 Phosphatidylglycerol (13-methyltetradecanoyl, iso-C15) ⇌ cardiolipin (13-methyl-tetradecanoyl, iso-C15) + Glycerol  (cytosol)
   Genes: HD73_RS11360 or HD73_RS07405 or HD73_RS10175 or HD73_RS03825 or HD73_RS28655

24. isohexadecanoyl-cardiolipin synthase (CLPNSI16), EC 2.7.8.-
   2 Phosphatidylglycerol (14-methylpentadecanoyl, iso-C16) ⇌ cardiolipin (14-methyl-pentadecanoyl, iso-C16) + Glycerol  (cytosol)
   Genes: HD73_RS10175 or HD73_RS11360 or HD73_RS07405 or HD73_RS28655 or HD73_RS03825

25. isoheptadecanoyl-cardiolipin synthase (CLPNSI17), EC 2.7.8.-
   2 Phosphatidylglycerol (15-methyl-hexadecanoyl, iso-C17) ⇌ cardiolipin (15-methyl-hexadecanoyl, iso-C17) + Glycerol  (cytosol)
   Genes: HD73_RS28655 or HD73_RS03825 or HD73_RS10175 or HD73_RS11360 or HD73_RS07405

26. Glycerol Kinase (GLYK), EC 2.7.1.30
   ATP + Glycerol → ADP + Glycerol 3-phosphate + H+  (cytosol)
   Genes: HD73_RS06300

27. glycerol-3-phosphate acyltransferase (C12:0) (G3PAT120), EC 2.3.1.15
   Dodecanoyl-ACP (n-C12:0ACP) + Glycerol 3-phosphate → 1-acyl-sn-glycerol 3-phosphate(2-) + acyl carrier protein  (cytosol)
   Genes: HD73_RS19310 and HD73_RS20580

28. 1-tetradecanoyl-sn-glycerol 3-phosphate O-acyltransferase (n-C12:0) (AGPAT120), EC 2.3.1.51
   1-acyl-sn-glycerol 3-phosphate(2-) + Dodecanoyl-ACP (n-C12:0ACP) → acyl carrier protein + 1,2-didodecanoyl-sn-glycerol 3-phosphate  (cytosol)
   Genes: HD73_RS01075 or HD73_RS12625

29. CDP-diacylglycerol synthetase (n-C12:0) (DASYN120), EC 2.7.7.41
   CTP + H+ + 1,2-didodecanoyl-sn-glycerol 3-phosphate → CDP-1,2-didodecanoylglycerol + Diphosphate  (cytosol)
   Genes: HD73_RS20415

30. Phosphatidylglycerol synthase (n-C12:0) (PGSA120), EC 2.7.8.5
   CDP-1,2-didodecanoylglycerol + Glycerol 3-phosphate → CMP + H+ + Phosphatidylglycerophosphate (didodecanoyl, n-C12:0)  (cytosol)
   Genes: HD73_RS20215

31. phosphatidylglycerol phosphate phosphatase (n-C14:0) (PGPP120), EC 3.1.3.27
   H2O + Phosphatidylglycerophosphate (didodecanoyl, n-C12:0) → Phosphatidylglycerol (didodecanoyl, n-C12:0) + phosphate  (cytosol)
   Genes: HD73_RS25225 or HD73_RS12950 or HD73_RS07895

32. Phosphatidylserine syntase (n-C12:0) (PSSA120), EC 2.7.8.8
   CDP-1,2-didodecanoylglycerol + L-serine → CMP + H+ + phosphatidylserine (didodecanoyl, n-C12:0)  (cytosol)
   Genes: HD73_RS18695 or HD73_RS08545

33. Phosphatidylserine decarboxylase (n-C12:0) (PSD120), EC 4.1.1.65
   H+ + phosphatidylserine (didodecanoyl, n-C12:0) → CO2 + phosphatidylethanolamine (didodecanoyl, n-C12:0)  (cytosol)
   Genes: HD73_RS23125

34. Lysophospholipase L1 (2-acylglycerophosphotidate, n-C12:0) (LPLIPAL1A120), EC 3.1.1.5
   1-acyl-sn-glycerol 3-phosphate(2-) + H2O → laurate + Glycerol 3-phosphate + H+  (cytosol)
   Genes: HD73_RS21510 or HD73_RS25215

35. glycerol-3-phosphate acyltransferase (C14:0) (G3PAT140), EC 2.3.1.15
   Glycerol 3-phosphate + Myristoyl-ACP (n-C14:0ACP) → 1-tetradecanoyl-sn-glycerol 3-phosphate + acyl carrier protein  (cytosol)
   Genes: HD73_RS20580 and HD73_RS19310

36. 1-tetradecanoyl-sn-glycerol 3-phosphate O-acyltransferase (n-C14:0) (AGPAT140), EC 2.3.1.51
   1-tetradecanoyl-sn-glycerol 3-phosphate + Myristoyl-ACP (n-C14:0ACP) → acyl carrier protein + 1,2-ditetradecanoyl-sn-glycerol 3-phosphate  (cytosol)
   Genes: HD73_RS12625 or HD73_RS01075

37. Lysophospholipase L1 (2-acylglycerophosphotidate, n-C14:0) (LPLIPAL1A140), EC 3.1.1.5
   1-tetradecanoyl-sn-glycerol 3-phosphate + H2O → Glycerol 3-phosphate + H+ + tetradecanoate (n-C14:0)  (cytosol)
   Genes: HD73_RS21510 or HD73_RS25215

38. glycerol-3-phosphate acyltransferase (C14:1) (G3PAT141), EC 2.3.1.15
   Glycerol 3-phosphate + cis-tetradec-7-enoyl-[acyl-carrier protein] (n-C14:1) → 1-tetradec-7-enoyl-sn-glycerol 3-phosphate + acyl carrier protein  (cytosol)
   Genes: HD73_RS19310 and HD73_RS20580

39. 1-tetradec-7-enoyl-sn-glycerol 3-phosphate O-acyltransferase (n-C14:1) (AGPAT141), EC 2.3.1.51
   1-tetradec-7-enoyl-sn-glycerol 3-phosphate + cis-tetradec-7-enoyl-[acyl-carrier protein] (n-C14:1) → acyl carrier protein + 1,2-ditetradec-7-enoyl-sn-glycerol 3-phosphate  (cytosol)
   Genes: HD73_RS12625 or HD73_RS01075

40. CDP-diacylglycerol synthetase (n-C14:1) (DASYN141), EC 2.7.7.41
   CTP + H+ + 1,2-ditetradec-7-enoyl-sn-glycerol 3-phosphate → CDP-1,2-ditetradec-7-enoylglycerol + Diphosphate  (cytosol)
   Genes: HD73_RS20415

41. Phosphatidylglycerol synthase (n-C14:1) (PGSA141), EC 2.7.8.5
   CDP-1,2-ditetradec-7-enoylglycerol + Glycerol 3-phosphate → CMP + H+ + Phosphatidylglycerophosphate (ditetradec-7-enoyl, n-C14:1)  (cytosol)
   Genes: HD73_RS20215

42. phosphatidylglycerol phosphate phosphatase (n-C14:1) (PGPP141), EC 3.1.3.27
   H2O + Phosphatidylglycerophosphate (ditetradec-7-enoyl, n-C14:1) → Phosphatidylglycerol (ditetradec-7-enoyl, n-C14:1) + phosphate  (cytosol)
   Genes: HD73_RS12950 or HD73_RS07895 or HD73_RS25225

43. Phosphatidylserine syntase (n-C14:1) (PSSA141), EC 2.7.8.8
   CDP-1,2-ditetradec-7-enoylglycerol + L-serine → CMP + H+ + phosphatidylserine (ditetradec-7-enoyl, n-C14:1)  (cytosol)
   Genes: HD73_RS08545 or HD73_RS18695

44. Phosphatidylserine decarboxylase (n-C14:1) (PSD141), EC 4.1.1.65
   H+ + phosphatidylserine (ditetradec-7-enoyl, n-C14:1) → CO2 + phosphatidylethanolamine (ditetradec-7-enoyl, n-C14:1)  (cytosol)
   Genes: HD73_RS23125

45. Lysophospholipase L1 (2-acylglycerophosphotidate, n-C14:1) (LPLIPAL1A141), EC 3.1.1.5
   1-tetradec-7-enoyl-sn-glycerol 3-phosphate + H2O → Glycerol 3-phosphate + H+ + tetradecenoate (n-C14:1)  (cytosol)
   Genes: HD73_RS21510 or HD73_RS25215

46. glycerol-3-phosphate acyltransferase (C16:0) (G3PAT160), EC 2.3.1.15
   Glycerol 3-phosphate + Palmitoyl-ACP (n-C16:0ACP) → 1-hexadecanoyl-sn-glycerol 3-phosphate + acyl carrier protein  (cytosol)
   Genes: HD73_RS20580 and HD73_RS19310

47. palmitoyl-1-acylglycerol-3-phosphate O-acyltransferase (ACOAAGPAT160), EC 2.3.1.51
   1-hexadecanoyl-sn-glycerol 3-phosphate + Palmitoyl-CoA (n-C16:0CoA) → CoA + 1,2-dihexadecanoyl-sn-glycerol 3-phosphate  (cytosol)
   Genes: HD73_RS12625 or HD73_RS01075

48. CDP-diacylglycerol synthetase (n-C16:0) (DASYN160), EC 2.7.7.41
   CTP + H+ + 1,2-dihexadecanoyl-sn-glycerol 3-phosphate → CDP-1,2-dihexadecanoylglycerol + Diphosphate  (cytosol)
   Genes: HD73_RS20415

49. Phosphatidylglycerol synthase (n-C16:0) (PGSA160), EC 2.7.8.5
   CDP-1,2-dihexadecanoylglycerol + Glycerol 3-phosphate → CMP + H+ + Phosphatidylglycerophosphate (dihexadecanoyl, n-C16:0)  (cytosol)
   Genes: HD73_RS20215

50. phosphatidylglycerol phosphate phosphatase (n-C16:0) (PGPP160), EC 3.1.3.27
   H2O + Phosphatidylglycerophosphate (dihexadecanoyl, n-C16:0) → Phosphatidylglycerol (dihexadecanoyl, n-C16:0) + phosphate  (cytosol)
   Genes: HD73_RS25225 or HD73_RS12950 or HD73_RS07895

51. Phosphatidylserine syntase (n-C16:0) (PSSA160), EC 2.7.8.8
   CDP-1,2-dihexadecanoylglycerol + L-serine → CMP + H+ + phosphatidylserine (dihexadecanoyl, n-C16:0)  (cytosol)
   Genes: HD73_RS18695 or HD73_RS08545

52. Phosphatidylserine decarboxylase (n-C16:0) (PSD160), EC 4.1.1.65
   H+ + phosphatidylserine (dihexadecanoyl, n-C16:0) → CO2 + phosphatidylethanolamine (dihexadecanoyl, n-C16:0)  (cytosol)
   Genes: HD73_RS23125

53. 1-hexadecanoyl-sn-glycerol 3-phosphate O-acyltransferase (n-C16:0) (AGPAT160), EC 2.3.1.51
   1-hexadecanoyl-sn-glycerol 3-phosphate + Palmitoyl-ACP (n-C16:0ACP) → acyl carrier protein + 1,2-dihexadecanoyl-sn-glycerol 3-phosphate  (cytosol)
   Genes: HD73_RS12625 or HD73_RS01075

54. Lysophospholipase L1 (2-acylglycerophosphotidate, n-C16:0) (LPLIPAL1A160), EC 3.1.1.5
   1-hexadecanoyl-sn-glycerol 3-phosphate + H2O → Glycerol 3-phosphate + H+ + Hexadecanoate (n-C16:0)  (cytosol)
   Genes: HD73_RS21510 or HD73_RS25215

55. glycerol-3-phosphate acyltransferase (C16:1) (G3PAT161), EC 2.3.1.15
   Glycerol 3-phosphate + cis-hexadec-9-enoyl-[acyl-carrier protein] (n-C16:1) → 1-hexadec-9-enoyl-sn-glycerol 3-phosphate + acyl carrier protein  (cytosol)
   Genes: HD73_RS20580 and HD73_RS19310

56. 1-hexadec-7-enoyl-sn-glycerol 3-phosphate O-acyltransferase (n-C16:1) (AGPAT161), EC 2.3.1.51
   1-hexadec-9-enoyl-sn-glycerol 3-phosphate + cis-hexadec-9-enoyl-[acyl-carrier protein] (n-C16:1) → acyl carrier protein + 1,2-dihexadec-9-enoyl-sn-glycerol 3-phosphate  (cytosol)
   Genes: HD73_RS12625 or HD73_RS01075

57. CDP-diacylglycerol synthetase (n-C16:1) (DASYN161), EC 2.7.7.41
   CTP + H+ + 1,2-dihexadec-9-enoyl-sn-glycerol 3-phosphate → CDP-1,2-dihexadec-9-enoylglycerol + Diphosphate  (cytosol)
   Genes: HD73_RS20415

58. Phosphatidylglycerol synthase (n-C16:1) (PGSA161), EC 2.7.8.5
   CDP-1,2-dihexadec-9-enoylglycerol + Glycerol 3-phosphate → CMP + H+ + Phosphatidylglycerophosphate (dihexadec-9-enoyl, n-C16:1)  (cytosol)
   Genes: HD73_RS20215

59. phosphatidylglycerol phosphate phosphatase (n-C16:1) (PGPP161), EC 3.1.3.27
   H2O + Phosphatidylglycerophosphate (dihexadec-9-enoyl, n-C16:1) → Phosphatidylglycerol (dihexadec-9-enoyl, n-C16:1) + phosphate  (cytosol)
   Genes: HD73_RS12950 or HD73_RS07895 or HD73_RS25225

60. Phosphatidylserine syntase (n-C16:1) (PSSA161), EC 2.7.8.8
   CDP-1,2-dihexadec-9-enoylglycerol + L-serine → CMP + H+ + phosphatidylserine (dihexadec-9-enoyl, n-C16:1)  (cytosol)
   Genes: HD73_RS08545 or HD73_RS18695

61. Phosphatidylserine decarboxylase (n-C16:1) (PSD161), EC 4.1.1.65
   H+ + phosphatidylserine (dihexadec-9-enoyl, n-C16:1) → CO2 + phosphatidylethanolamine (dihexadec-9enoyl, n-C16:1)  (cytosol)
   Genes: HD73_RS23125

62. Lysophospholipase L1 (2-acylglycerophosphotidate, n-C16:1) (LPLIPAL1A161), EC 3.1.1.5
   1-hexadec-9-enoyl-sn-glycerol 3-phosphate + H2O → Glycerol 3-phosphate + H+ + Hexadecenoate (n-C16:1)  (cytosol)
   Genes: HD73_RS25215 or HD73_RS21510

63. glycerol-3-phosphate acyltransferase (C18:0) (G3PAT180), EC 2.3.1.15
   Glycerol 3-phosphate + Octadecanoyl-ACP (n-C18:0ACP) → 1-octadecanoyl-sn-glycerol 3-phosphate + acyl carrier protein  (cytosol)
   Genes: HD73_RS19310 and HD73_RS20580

64. stearoyl-1-acylglycerol-3-phosphate O-acyltransferase (ACOAAGPAT180), EC 2.3.1.51
   1-octadecanoyl-sn-glycerol 3-phosphate + Stearoyl-CoA (n-C18:0CoA) → CoA + 1,2-dioctadecanoyl-sn-glycerol 3-phosphate  (cytosol)
   Genes: HD73_RS01075 or HD73_RS12625

65. CDP-diacylglycerol synthetase (n-C18:0) (DASYN180), EC 2.7.7.41
   CTP + H+ + 1,2-dioctadecanoyl-sn-glycerol 3-phosphate → CDP-1,2-dioctadecanoylglycerol + Diphosphate  (cytosol)
   Genes: HD73_RS20415

66. Phosphatidylglycerol synthase (n-C18:0) (PGSA180), EC 2.7.8.5
   CDP-1,2-dioctadecanoylglycerol + Glycerol 3-phosphate → CMP + H+ + Phosphatidylglycerophosphate (dioctadecanoyl, n-C18:0)  (cytosol)
   Genes: HD73_RS20215

67. phosphatidylglycerol phosphate phosphatase (n-C18:0) (PGPP180), EC 3.1.3.27
   H2O + Phosphatidylglycerophosphate (dioctadecanoyl, n-C18:0) → Phosphatidylglycerol (dioctadecanoyl, n-C18:0) + phosphate  (cytosol)
   Genes: HD73_RS25225 or HD73_RS12950 or HD73_RS07895

68. Phosphatidylserine syntase (n-C18:0) (PSSA180), EC 2.7.8.8
   CDP-1,2-dioctadecanoylglycerol + L-serine → CMP + H+ + phosphatidylserine (dioctadecanoyl, n-C18:0)  (cytosol)
   Genes: HD73_RS08545 or HD73_RS18695

69. Phosphatidylserine decarboxylase (n-C18:0) (PSD180), EC 4.1.1.65
   H+ + phosphatidylserine (dioctadecanoyl, n-C18:0) → CO2 + phosphatidylethanolamine (dioctadecanoyl, n-C18:0)  (cytosol)
   Genes: HD73_RS23125

70. 1-octadecanoyl-sn-glycerol 3-phosphate O-acyltransferase (n-C18:0) (AGPAT180), EC 2.3.1.51
   1-octadecanoyl-sn-glycerol 3-phosphate + Octadecanoyl-ACP (n-C18:0ACP) → acyl carrier protein + 1,2-dioctadecanoyl-sn-glycerol 3-phosphate  (cytosol)
   Genes: HD73_RS01075 or HD73_RS12625

71. Lysophospholipase L1 (2-acylglycerophosphotidate, n-C18:0) (LPLIPAL1A180), EC 3.1.1.5
   1-octadecanoyl-sn-glycerol 3-phosphate + H2O → Glycerol 3-phosphate + H+ + octadecanoate (n-C18:0)  (cytosol)
   Genes: HD73_RS25215 or HD73_RS21510

72. glycerol-3-phosphate acyltransferase (C18:1) (G3PAT181), EC 2.3.1.15
   Glycerol 3-phosphate + cis-octadec-11-enoyl-[acyl-carrier protein] (n-C18:1) → 1-octadec-11-enoyl-sn-glycerol 3-phosphate + acyl carrier protein  (cytosol)
   Genes: HD73_RS20580 and HD73_RS19310

73. 1-octadec-7-enoyl-sn-glycerol 3-phosphate O-acyltransferase (n-C18:1) (AGPAT181), EC 2.3.1.51
   1-octadec-11-enoyl-sn-glycerol 3-phosphate + cis-octadec-11-enoyl-[acyl-carrier protein] (n-C18:1) → acyl carrier protein + 1,2-dioctadec-11-enoyl-sn-glycerol 3-phosphate  (cytosol)
   Genes: HD73_RS01075 or HD73_RS12625

74. CDP-diacylglycerol synthetase (n-C18:1) (DASYN181), EC 2.7.7.41
   CTP + H+ + 1,2-dioctadec-11-enoyl-sn-glycerol 3-phosphate → CDP-1,2-dioctadec-11-enoylglycerol + Diphosphate  (cytosol)
   Genes: HD73_RS20415

75. Phosphatidylglycerol synthase (n-C18:1) (PGSA181), EC 2.7.8.5
   CDP-1,2-dioctadec-11-enoylglycerol + Glycerol 3-phosphate → CMP + H+ + Phosphatidylglycerophosphate (dioctadec-11-enoyl, n-C18:1)  (cytosol)
   Genes: HD73_RS20215

76. phosphatidylglycerol phosphate phosphatase (n-C18:1) (PGPP181), EC 3.1.3.27
   H2O + Phosphatidylglycerophosphate (dioctadec-11-enoyl, n-C18:1) → Phosphatidylglycerol (dioctadec-11-enoyl, n-C18:1) + phosphate  (cytosol)
   Genes: HD73_RS12950 or HD73_RS07895 or HD73_RS25225

77. Phosphatidylserine syntase (n-C18:1) (PSSA181), EC 2.7.8.8
   CDP-1,2-dioctadec-11-enoylglycerol + L-serine → CMP + H+ + phosphatidylserine (dioctadec-11-enoyl, n-C18:1)  (cytosol)
   Genes: HD73_RS08545 or HD73_RS18695

78. Phosphatidylserine decarboxylase (n-C18:1) (PSD181), EC 4.1.1.65
   H+ + phosphatidylserine (dioctadec-11-enoyl, n-C18:1) → CO2 + phosphatidylethanolamine (dioctadec-11-enoyl, n-C18:1)  (cytosol)
   Genes: HD73_RS23125

79. Lysophospholipase L1 (2-acylglycerophosphotidate, n-C18:1) (LPLIPAL1A181), EC 3.1.1.5
   1-octadec-11-enoyl-sn-glycerol 3-phosphate + H2O → Glycerol 3-phosphate + H+ + octadecenoate (n-C18:1)  (cytosol)
   Genes: HD73_RS25215 or HD73_RS21510

80. anteisopentadecanoyl-glycerol-3-phosphate O-acyltransferase (G3PATAI15), EC 2.3.1.15
   fa4coa,Anteiso-C15:0 CoA Anteisopentadecanoyl-CoA + Glycerol 3-phosphate + H+ → 1-anteisopentadecanoyl-sn-glycerol 3-phosphate (12-methyl-tetradecanoyl, anteiso-C15) + CoA  (cytosol)
   Genes: HD73_RS20580 and HD73_RS19310

81. anteisopentadecanoyl-1-acylglycerol-3-phosphate O-acyltransferase (ACOAAGPATAI15), EC 2.3.1.51
   1-anteisopentadecanoyl-sn-glycerol 3-phosphate (12-methyl-tetradecanoyl, anteiso-C15) + fa4coa,Anteiso-C15:0 CoA Anteisopentadecanoyl-CoA → CoA + H+ + 1,2-dianteisopentadecanoyl-sn-glycerol 3-phosphate (12-methyl-tetradecanoyl, anteiso-C15)  (cytosol)
   Genes: HD73_RS12625 or HD73_RS01075

82. anteisopentadecanoyl-phosphatidate cytidylyltransferase (DASYNAI15), EC 2.7.7.41
   CTP + H+ + 1,2-dianteisopentadecanoyl-sn-glycerol 3-phosphate (12-methyl-tetradecanoyl, anteiso-C15) → CDP-1,2-dianteisopentadecanoylglycerol (12-methyl-tetradecanoyl, anteiso-C15) + Diphosphate  (cytosol)
   Genes: HD73_RS20415

83. anteisopentadecanoyl-CDPdiacylglycerolsn-glycerol-3-phosphate 3-phosphatidyltransferase (PGSAAI15), EC 2.7.8.5
   CDP-1,2-dianteisopentadecanoylglycerol (12-methyl-tetradecanoyl, anteiso-C15) + Glycerol 3-phosphate → CMP + H+ + Phosphatidylglycerophosphate (12-methyl-tetradecanoyl, anteiso-C15)  (cytosol)
   Genes: HD73_RS20215

84. anteisopentadecanoyl-Phosphatidylglycerophosphate phosphohydrolase (PGPPAI15), EC 3.1.3.27
   H2O + Phosphatidylglycerophosphate (12-methyl-tetradecanoyl, anteiso-C15) → Phosphatidylglycerol (12-methyl-tetradecanoyl, anteiso-C15) + phosphate  (cytosol)
   Genes: HD73_RS12950 or HD73_RS07895 or HD73_RS25225

85. anteisopentadecanoyl-CDPdiacylglycerol-serine O-phosphatidyltransferase (PSSAAI15), EC 2.7.8.8
   CDP-1,2-dianteisopentadecanoylglycerol (12-methyl-tetradecanoyl, anteiso-C15) + L-serine → CMP + H+ + Phosphatidylserine (12-methyl-tetradecanoyl, anteiso-C15)  (cytosol)
   Genes: HD73_RS18695 or HD73_RS08545

86. anteisopentadecanoyl-phosphatidylserine decarboxylase (PSDAI15), EC 4.1.1.65
   H+ + Phosphatidylserine (12-methyl-tetradecanoyl, anteiso-C15) → CO2 + Phosphatidylethanolamine (12-methyl-tetradecanoyl, anteiso-C15)  (cytosol)
   Genes: HD73_RS23125

87. anteisoheptadecanoyl-glycerol-3-phosphate O-acyltransferase (G3PATAI17), EC 2.3.1.15
   fa12coa,Anteiso-C17:0 CoA Anteisoheptadecanoyl-CoA + Glycerol 3-phosphate → 1-anteisoheptadecanoyl-sn-glycerol 3-phosphate (14-methyl-hexadecanoyl, anteiso-C17) + CoA  (cytosol)
   Genes: HD73_RS20580 and HD73_RS19310

88. anteisoheptadecanoyl-1-acylglycerol-3-phosphate O-acyltransferase (ACOAAGPATAI17), EC 2.3.1.51
   1-anteisoheptadecanoyl-sn-glycerol 3-phosphate (14-methyl-hexadecanoyl, anteiso-C17) + fa12coa,Anteiso-C17:0 CoA Anteisoheptadecanoyl-CoA → CoA + 1,2-dianteisoheptadecanoyl-sn-glycerol 3-phosphate (14-methyl-hexadecanoyl, anteiso-C17)  (cytosol)
   Genes: HD73_RS01075 or HD73_RS12625

89. anteisoheptadecanoyl-phosphatidate cytidylyltransferase (DASYNAI17), EC 2.7.7.41
   CTP + H+ + 1,2-dianteisoheptadecanoyl-sn-glycerol 3-phosphate (14-methyl-hexadecanoyl, anteiso-C17) → CDP-1,2-dianteisoheptadecanoylglycerol (14-methyl-hexadecanoyl, anteiso-C17) + Diphosphate  (cytosol)
   Genes: HD73_RS20415

90. anteisoheptadecanoyl-CDPdiacylglycerolsn-glycerol-3-phosphate 3-phosphatidyltransferase (PGSAAI17), EC 2.7.8.5
   CDP-1,2-dianteisoheptadecanoylglycerol (14-methyl-hexadecanoyl, anteiso-C17) + Glycerol 3-phosphate → CMP + H+ + Phosphatidylglycerophosphate (14-methyl-hexadecanoyl, anteiso-C17)  (cytosol)
   Genes: HD73_RS20215

91. anteisoheptadecanoyl-Phosphatidylglycerophosphate phosphohydrolase (PGPPAI17), EC 3.1.3.27
   H2O + Phosphatidylglycerophosphate (14-methyl-hexadecanoyl, anteiso-C17) → Phosphatidylglycerol (14-methyl-hexadecanoyl, anteiso-C17) + phosphate  (cytosol)
   Genes: HD73_RS07895 or HD73_RS12950 or HD73_RS25225

92. anteisoheptadecanoyl-CDPdiacylglycerol-serine O-phosphatidyltransferase (PSSAAI17), EC 2.7.8.8
   CDP-1,2-dianteisoheptadecanoylglycerol (14-methyl-hexadecanoyl, anteiso-C17) + L-serine → CMP + H+ + Phosphatidylserine (14-methyl-hexadecanoyl, anteiso-C17)  (cytosol)
   Genes: HD73_RS18695 or HD73_RS08545

93. anteisoheptadecanoyl-phosphatidylserine decarboxylase (PSDAI17), EC 4.1.1.65
   H+ + Phosphatidylserine (14-methyl-hexadecanoyl, anteiso-C17) → CO2 + Phosphatidylethanolamine (14-methyl-hexadecanoyl, anteiso-C17)  (cytosol)
   Genes: HD73_RS23125

94. anteisoheptadecanoyl-phosphatidic acid phosphatase (PAAI17P), EC 3.1.3.4
   H2O + 1,2-dianteisoheptadecanoyl-sn-glycerol 3-phosphate (14-methyl-hexadecanoyl, anteiso-C17) → 1,2-Dianteisoheptadecanoyl-sn-glycerol + phosphate  (cytosol)

95. anteisoheptadecanoyl-UDP-glucosyltransferase (monoglucosyl) (AIHDUDPMG)
   1,2-Dianteisoheptadecanoyl-sn-glycerol + UDPglucose ⇌ H+ + Monoglucosyl-1,2 dianteisoheptadecanoylglycerol + UDP  (cytosol)
   Genes: HD73_RS03130

96. anteisoheptadecanoyl-UDP-glucosyltransferase (diglucosyl) (AIHDUPDG)
   Monoglucosyl-1,2 dianteisoheptadecanoylglycerol + UDPglucose ⇌ Diglucosyl-1,2 dianteisoheptadecanoylglycerol + H+ + UDP  (cytosol)
   Genes: HD73_RS03130